Glycolysis / Gluconeogenesis in Lactiplantibacillus plantarum UCMA 3037
Subsystem of Lactobacillus plantarum UCMA 3037 (Tjmoutinho/Lactobacillus), a genome-scale metabolic model of Lactiplantibacillus plantarum UCMA 3037. It holds 22 reactions and 40 genes.
The model file names no subsystems; reactions are grouped by the subsystem or pathway that their identifiers have in BiGG, VMH, KEGG or MetaCyc, so a group may be only a fragment of its pathway.

1. ATP:oxaloacetate carboxy-lyase (transphosphorylating;phosphoenolpyruvate-forming) (rxn00247_c), EC 4.1.1.49
   ATP + Oxaloacetate -> ADP + CO2 + Phosphoenolpyruvate  (cytosol)
   Genes: 1284223_._3_._peg_._1243

2. ITP:oxaloacetate carboxy-lyase (adding ITP; phosphoenolpyruvate-forming) (rxn00519_c), EC 4.1.1.32
   Oxaloacetate + ITP <-> CO2 + Phosphoenolpyruvate + IDP  (cytosol)
   Genes: 1284223_._3_._peg_._539

3. ATP:pyruvate 2-O-phosphotransferase (rxn00148_c), EC 2.7.1.40
   ATP + Pyruvate <-> ADP + Phosphoenolpyruvate + H+  (cytosol)
   Genes: 1284223_._3_._peg_._2080

4. 2-phospho-D-glycerate hydro-lyase (phosphoenolpyruvate-forming) (rxn00459_c), EC 4.2.1.11
   2-Phospho-D-glycerate <-> H2O + Phosphoenolpyruvate  (cytosol)
   Genes: 1284223_._3_._peg_._1688 or 1284223_._3_._peg_._2059

5. Salicin 6-phosphate glucohydrolase (rxn03482_c), EC 3.2.1.86
   H2O + Salicin-6P -> beta-D-Glucose 6-phosphate + Saligenin  (cytosol)
   Genes: (1284223_._3_._peg_._135 or 1284223_._3_._peg_._1457 or 1284223_._3_._peg_._1458 or 1284223_._3_._peg_._1461 or 1284223_._3_._peg_._1726 or 1284223_._3_._peg_._1727 or 1284223_._3_._peg_._698 or 1284223_._3_._peg_._897) or (1284223_._3_._peg_._135 or 1284223_._3_._peg_._1457 or 1284223_._3_._peg_._1458 or 1284223_._3_._peg_._1461 or 1284223_._3_._peg_._1726 or 1284223_._3_._peg_._1727 or 1284223_._3_._peg_._698 or 1284223_._3_._peg_._897)

6. beta-D-Glucose 6-phosphate ketol-isomerase (rxn02380_c), EC 5.3.1.9
   beta-D-Glucose 6-phosphate <-> D-fructose-6-phosphate  (cytosol)
   Genes: 1284223_._3_._peg_._2999

7. ATP:beta-D-glucose 6-phosphotransferase (rxn01169_c), EC 2.7.1.1, 2.7.1.2
   ATP + beta-D-Glucose <-> ADP + H+ + beta-D-Glucose 6-phosphate  (cytosol)
   Genes: 1284223_._3_._peg_._575

8. alpha-D-Glucose 6-phosphate ketol-isomerase (rxn01977_c), EC 5.1.3.15, 5.3.1.9
   D-glucose-6-phosphate <-> beta-D-Glucose 6-phosphate  (cytosol)
   Genes: 1284223_._3_._peg_._2999

9. D-Glyceraldehyde-3-phosphate:NAD+ oxidoreductase(phosphorylating) (rxn00781_c), EC 1.2.1.12, 1.2.1.59
   NAD + Phosphate + Glyceraldehyde3-phosphate <-> NADH + H+ + 1,3-Bisphospho-D-glycerate  (cytosol)
   Genes: 1284223_._3_._peg_._1691

10. ATP:3-phospho-D-glycerate 1-phosphotransferase (rxn01100_c), EC 2.7.2.3
   ATP + 3-Phosphoglycerate <-> ADP + 1,3-Bisphospho-D-glycerate  (cytosol)
   Genes: 1284223_._3_._peg_._1690

11. GTP:oxaloacetate carboxy-lyase (adding GTP;phosphoenolpyruvate-forming) (rxn00305_c), EC 4.1.1.32
   Oxaloacetate + GTP -> CO2 + GDP + Phosphoenolpyruvate  (cytosol)
   Genes: 1284223_._3_._peg_._539

12. (S)-Lactate:NAD+ oxidoreductase (rxn00499_c), EC 1.1.1.27
   NAD + L-Lactate <-> NADH + Pyruvate + H+  (cytosol)
   Genes: (1284223_._3_._peg_._1223 or 1284223_._3_._peg_._1931 or 1284223_._3_._peg_._2709 or 1284223_._3_._peg_._2854 or 1284223_._3_._peg_._985) or (1284223_._3_._peg_._1223 or 1284223_._3_._peg_._1931 or 1284223_._3_._peg_._2709 or 1284223_._3_._peg_._2854 or 1284223_._3_._peg_._985)

13. pyruvate:thiamin diphosphate acetaldehydetransferase (decarboxylating) (rxn00011_c), EC 1.2.4.1, 2.2.1.6, 4.1.1.1
   Pyruvate + TPP + H+ -> CO2 + 2-Hydroxyethyl-ThPP  (cytosol)
   Genes: 1284223_._3_._peg_._1146 or (1284223_._3_._peg_._1859 and 1284223_._3_._peg_._1860)

14. 2-(alpha-Hydroxyethyl)thiamine diphosphate:lipoamide (rxn02342_c), EC 1.2.4.1
   Lipoamide + 2-Hydroxyethyl-ThPP <-> TPP + S-Acetyldihydrolipoamide  (cytosol)
   Genes: 1284223_._3_._peg_._1859 and 1284223_._3_._peg_._1860

15. acetyl-CoA:enzyme N6-(dihydrolipoyl)lysine S-acetyltransferase (rxn01871_c), EC 2.3.1.12
   Acetyl-CoA + Dihydrolipoamide <-> CoA + S-Acetyldihydrolipoamide  (cytosol)
   Genes: 1284223_._3_._peg_._1858

16. D-glyceraldehyde-3-phosphate aldose-ketose-isomerase (rxn00747_c), EC 5.3.1.1
   Glyceraldehyde3-phosphate <-> Glycerone-phosphate  (cytosol)
   Genes: 1284223_._3_._peg_._1689

17. Arbutin 6-phosphate glucohydrolase (rxn03481_c), EC 3.2.1.86
   H2O + Arbutin-6P -> Quinol + beta-D-Glucose 6-phosphate  (cytosol)
   Genes: (1284223_._3_._peg_._135 or 1284223_._3_._peg_._1457 or 1284223_._3_._peg_._1458 or 1284223_._3_._peg_._1461 or 1284223_._3_._peg_._1726 or 1284223_._3_._peg_._1727 or 1284223_._3_._peg_._698 or 1284223_._3_._peg_._897) or (1284223_._3_._peg_._135 or 1284223_._3_._peg_._1457 or 1284223_._3_._peg_._1458 or 1284223_._3_._peg_._1461 or 1284223_._3_._peg_._1726 or 1284223_._3_._peg_._1727 or 1284223_._3_._peg_._698 or 1284223_._3_._peg_._897)

18. 2-Phospho-D-glycerate 2,3-phosphomutase (rxn01106_c), EC 5.4.2.1, 5.4.2.11, 5.4.2.12
   2-Phospho-D-glycerate <-> 3-Phosphoglycerate  (cytosol)
   Genes: 1284223_._3_._peg_._250 or 1284223_._3_._peg_._876

19. Ethanol:NAD+ oxidoreductase (rxn00543_c), EC 1.1.1.1, 1.1.1.71
   NAD + Ethanol <-> NADH + H+ + Acetaldehyde  (cytosol)
   Genes: (1284223_._3_._peg_._2329 or 1284223_._3_._peg_._2690 or 1284223_._3_._peg_._495 or 1284223_._3_._peg_._59 or 1284223_._3_._peg_._950) or (1284223_._3_._peg_._2329 or 1284223_._3_._peg_._2690 or 1284223_._3_._peg_._495 or 1284223_._3_._peg_._59 or 1284223_._3_._peg_._950)

20. Acetaldehyde:NAD+ oxidoreductase (rxn00506_c), EC 1.2.1.3, 1.2.1.5
   H2O + NAD + Acetaldehyde -> NADH + Acetate + 2 H+  (cytosol)
   Genes: 1284223_._3_._peg_._2268

21. alpha-D-Glucose 1-phosphate 1,6-phosphomutase (rxn00704_c), EC 5.4.2.2, 5.4.2.5
   Glucose-1-phosphate <-> D-glucose-6-phosphate  (cytosol)
   Genes: 1284223_._3_._peg_._2168 or (1284223_._3_._peg_._2253 or 1284223_._3_._peg_._2281)

22. D-glucose 1-epimerase (rxn01171_c), EC 5.1.3.3
   D-Glucose <-> beta-D-Glucose  (cytosol)
   Genes: 1284223_._3_._peg_._1480 or 1284223_._3_._peg_._1657